One subsystem of blankName (saracardoso/Metabolic_Models), a genome-scale metabolic model of Homo sapiens: 572 reactions and 55 genes (part 3 of 4).

284. conversion of pravastatin to 3-alpha-5-beta-dihydroxy pravastatin in entercoytes, EC 1.14.13.-
   H+ + 2 NADPH + 2 O2 + pravastatin -> 2 H2O + 2 NADP+ + 3'-alpha,5'beta-dihydroxy-pravastatin / 3'-alpha5'beta6'beta-trihydroxy pravastatin  (endoplasmic reticulum)
   Genes: CYP3A4
   Evidence: PMID 9929499, 1680649, 9804052, 11192473 Closed in the default model.

285. 35DHPVSitr
   3'-alpha,5'beta-dihydroxy-pravastatin / 3'-alpha5'beta6'beta-trihydroxy pravastatin [endoplasmic reticulum] -> 3'-alpha,5'beta-dihydroxy-pravastatin / 3'-alpha5'beta6'beta-trihydroxy pravastatin [cytosol] Closed in the default model.

286. 3-alpha-5-beta-dihydroxy pravastatin exit into portal blood
   3'-alpha,5'beta-dihydroxy-pravastatin / 3'-alpha5'beta6'beta-trihydroxy pravastatin [cytosol] -> 3'-alpha,5'beta-dihydroxy-pravastatin / 3'-alpha5'beta6'beta-trihydroxy pravastatin [extracellular]
   Evidence: PMID 11192473 Closed in the default model.

287. uptake of 3-alpha-5-beta-dihydroxy pravastatin by hepatocytes
   HCO3- [cytosol] + 3'-alpha,5'beta-dihydroxy-pravastatin / 3'-alpha5'beta6'beta-trihydroxy pravastatin [extracellular] -> HCO3- [extracellular] + 3'-alpha,5'beta-dihydroxy-pravastatin / 3'-alpha5'beta6'beta-trihydroxy pravastatin [cytosol]
   Genes: SLCO1B1 or SLCO2B1
   Evidence: PMID 17177112 Closed in the default model.

288. formation of 3,5-dihydrodoil simvastatin, EC 1.14.13.-, 1.14.14.1
   H+ + NADPH + O2 + simvastatin lactone form -> NADP+ + 3',5'-dihydrodiol-simvastatin-lactone form  (endoplasmic reticulum)
   Genes: CYP2D6 or CYP3A5 or CYP2C8 or CYP3A4
   Evidence: PMID 9321523 Closed in the default model.

289. 35DSMVitr
   3',5'-dihydrodiol-simvastatin-lactone form [endoplasmic reticulum] -> 3',5'-dihydrodiol-simvastatin-lactone form [cytosol] Closed in the default model.

290. efflux of 3,5-dihydrodiol-simvastatin-lactone form into bile
   ATP [cytosol] + H2O [cytosol] + 3',5'-dihydrodiol-simvastatin-lactone form [cytosol] -> ADP [cytosol] + H+ [cytosol] + Pi [cytosol] + 3',5'-dihydrodiol-simvastatin-lactone form [extracellular] Closed in the default model.

291. conversion of 3-hydroxy-lovastatin lactone to acid form, EC 3.1.1.2
   H2O + 3''-hydroxy-lovastatin lactone form -> H+ + 3''-hydroxy-lovastatin acid form  (cytosol)
   Genes: PON3
   Evidence: PMID 1929403

292. release of 3-hydroxy-lovastatin acid form into bile
   ATP [cytosol] + H2O [cytosol] + 3''-hydroxy-lovastatin acid form [cytosol] -> ADP [cytosol] + H+ [cytosol] + Pi [cytosol] + 3''-hydroxy-lovastatin acid form [extracellular]
   Evidence: PMID 1929403

293. oxidation of pravastatin to 3-hydroxy pravastatin in hepatocytes, EC 1.14.13.-, 1.14.13.30
   H+ + NADPH + O2 + pravastatin -> H2O + NADP+ + 3'-S-hydroxy-pravastatin  (endoplasmic reticulum)
   Genes: CYP3A4 or CYP4F2 or CYP4F3
   Evidence: PMID 9929499, 1680649, 9804052, 11192473 Closed in the default model.

294. 3HPVSitr
   3'-S-hydroxy-pravastatin [endoplasmic reticulum] -> 3'-S-hydroxy-pravastatin [cytosol] Closed in the default model.

295. efflux of 3-S-hydroxy-pravastatin into bile
   ATP [cytosol] + H2O [cytosol] + 3'-S-hydroxy-pravastatin [cytosol] -> ADP [cytosol] + H+ [cytosol] + Pi [cytosol] + 3'-S-hydroxy-pravastatin [extracellular]
   Genes: ABCC2 or ABCB11 or ABCG2
   Evidence: PMID 16714062, 17177112 Closed in the default model.

296. 3-hydroxy pravastatin exit into portal blood
   3'-S-hydroxy-pravastatin [cytosol] <-> 3'-S-hydroxy-pravastatin [extracellular]
   Evidence: PMID 11192473

297. uptake of 3-hydroxy pravastatin by hepatocytes
   HCO3- [cytosol] + 3'-S-hydroxy-pravastatin [extracellular] -> HCO3- [extracellular] + 3'-S-hydroxy-pravastatin [cytosol]
   Genes: SLCO1B1 or SLCO2B1
   Evidence: PMID 17177112 Closed in the default model.

298. 3HPVSCOAhc
   ATP + CoA + 3'-S-hydroxy-pravastatin -> AMP + PPi + 3'-S-hydroxy-pravastatin-CoA  (cytosol)

299. conversion of 3-hydroxy simvastatin lactone to acid form, EC 3.1.1.2
   H2O + 3'-hydroxy-simvastatin-lactone form -> H+ + 3'-hydroxy-simvastatin-acid form  (cytosol)
   Genes: PON3
   Evidence: PMID 1976071, 9321523

300. efflux of 3-hydroxy-simvastatin-acid form into bile
   ATP [cytosol] + H2O [cytosol] + 3'-hydroxy-simvastatin-acid form [cytosol] -> ADP [cytosol] + H+ [cytosol] + Pi [cytosol] + 3'-hydroxy-simvastatin-acid form [extracellular]

301. acid catalyzed rearrangement of 6-beta-hydroxy-simvastatin to 3-hydroxy simvastatin, EC 1.14.13.-, 1.14.14.1
   6'-beta-hydroxy simvastatin lactone -> 3'-hydroxy-simvastatin-lactone form  (endoplasmic reticulum)
   Genes: CYP2D6 or CYP3A5 or CYP2C8 or CYP3A4
   Evidence: PMID 9321523, 9804052, 1976071, 1971563, 15998357, 9217719, 16388406

302. 3HSMVitr
   3'-hydroxy-simvastatin-lactone form [endoplasmic reticulum] <-> 3'-hydroxy-simvastatin-lactone form [cytosol]

303. isomerization of pravastatin to 3-alpha-iso-pravastatin in hepatocytes
   pravastatin -> 3-alpha-iso-pravastatin  (cytosol)
   Evidence: PMID 9929499, 1680649, 11192473, 9804052 Closed in the default model.

304. oxidation of acetaminophen to 3-OH-acetaminophen in hepatocytes, EC 1.14.13.-
   H+ + NADPH + O2 + acetaminophen/paracetamol -> H2O + NADP+ + 3-hydroxy-acetaminophen  (endoplasmic reticulum)
   Genes: CYP2E1 or CYP2A6
   Evidence: PMID 11095574 Closed in the default model.

305. excretion of 4-beta-OH-gliclazide into bile
   ATP [cytosol] + H2O [cytosol] + 4-beta-OH-gliclazide [cytosol] -> ADP [cytosol] + H+ [cytosol] + Pi [cytosol] + 4-beta-OH-gliclazide [extracellular]
   Evidence: PMID 1794262 Closed in the default model.

306. oxidation of gliclazide to 4-beta-OH-gliclazide in hepatocytes
   H+ + NADPH + O2 + Gliclazide -> H2O + NADP+ + 4-beta-OH-gliclazide  (endoplasmic reticulum)
   Evidence: PMID 18204476, 1794262, 17517049, 8825191, 3984386 Closed in the default model.

307. 4BHGLZitr
   4-beta-OH-gliclazide [endoplasmic reticulum] -> 4-beta-OH-gliclazide [cytosol] Closed in the default model.

308. excretion of 4-beta-OH-gliclazide into hepatic vein
   4-beta-OH-gliclazide [cytosol] -> 4-beta-OH-gliclazide [extracellular]
   Evidence: PMID 8825191 Closed in the default model.

309. efflux of 4-OH-midazolam-glucuronide into hepatic vein
   4-OH-midazolam-glucuronide [cytosol] -> 4-OH-midazolam-glucuronide [extracellular]
   Evidence: PMID 18256203, 7199324 Closed in the default model.

310. glucuronidation of 4-OH-midazolam in enterocytes
   UDP-glucuronate + 4-OH-midazolam -> H+ + UDP + 4-OH-midazolam-glucuronide  (endoplasmic reticulum)
   Genes: UGT2B4 or UGT2B7 or UGT1A4
   Evidence: PMID 8689807, 3196361, 8185679, 18256203, 17998299 Closed in the default model.

311. 4HMDGLUCitr
   4-OH-midazolam-glucuronide [endoplasmic reticulum] -> 4-OH-midazolam-glucuronide [cytosol] Closed in the default model.

312. oxidation of midazolam to 4-OH-midazolam in hepatocytes, EC 1.14.13.-, 1.14.14.1
   H+ + NADPH + O2 + Midazolam -> H2O + NADP+ + 4-OH-midazolam  (endoplasmic reticulum)
   Genes: CYP3A5 or CYP3A4
   Evidence: PMID 8689807, 3196361, 8185679, 18256203, 17635335 Closed in the default model.

313. 4OHMDZitr
   4-OH-midazolam [endoplasmic reticulum] -> 4-OH-midazolam [cytosol] Closed in the default model.

314. efflux of 4-OH-midazolam into hepatic vein
   4-OH-midazolam [cytosol] -> 4-OH-midazolam [extracellular]
   Evidence: PMID 18256203, 7199324 Closed in the default model.

315. oxidation of triol metabolite to 3-keto-5,6,-dihydroxy-pravastatin in hepatocytes, EC 1.14.13.-
   H+ + NADPH + O2 + triol metabolite of pravastatin -> 2 H2O + NADP+ + 3-keto-5,6,-dihydroxy-pravastatin  (endoplasmic reticulum)
   Genes: CYP3A4
   Evidence: PMID 9929499, 1680649, 9804052, 11192474 Closed in the default model.

316. 56DHPVSitr
   3-keto-5,6,-dihydroxy-pravastatin [endoplasmic reticulum] -> 3-keto-5,6,-dihydroxy-pravastatin [cytosol] Closed in the default model.

317. efflux of 3-keto-5,6,-dihydroxy-pravastatin into bile
   ATP [cytosol] + H2O [cytosol] + 3-keto-5,6,-dihydroxy-pravastatin [cytosol] -> ADP [cytosol] + H+ [cytosol] + Pi [cytosol] + 3-keto-5,6,-dihydroxy-pravastatin [extracellular]
   Genes: ABCC2 or ABCB11 or ABCG2
   Evidence: PMID 16714062, 17177112 Closed in the default model.

318. exit of 3-keto-5,6,-dihydroxy-pravastatin into hepatic vein
   3-keto-5,6,-dihydroxy-pravastatin [cytosol] -> 3-keto-5,6,-dihydroxy-pravastatin [extracellular]
   Evidence: PMID 1680649, 11192473, 9804052, 16714062, 18563955 Closed in the default model.

319. glucuronidation of 5-hydroxy-fluvastatin
   UDP-glucuronate + 5-hydroxy-fluvastatin -> H+ + UDP + 5-hydroxy-fluvastatin-glucuronide  (endoplasmic reticulum)
   Evidence: PMID 8104114 Closed in the default model.

320. oxidation of fluvastatin to 5-hydroxy-fluvastatin in hepatocytes, EC 1.14.13.-, 1.14.14.1
   H+ + NADPH + O2 + fluvastatin -> H2O + NADP+ + 5-hydroxy-fluvastatin  (endoplasmic reticulum)
   Genes: CYP2D6 or CYP2C9 or CYP2C8 or CYP3A4
   Evidence: PMID 10064574, 11368292, 8104114, 9804052 Closed in the default model.

321. glucuronidation of 6-hydroxy-fluvastatin
   UDP-glucuronate + 5-hydroxy-fluvastatin -> H+ + UDP + 6-hydroxy-fluvastatin-glucuronide  (endoplasmic reticulum)
   Evidence: PMID 8104114 Closed in the default model.

322. 5OHFVSitr
   5-hydroxy-fluvastatin [endoplasmic reticulum] -> 5-hydroxy-fluvastatin [cytosol] Closed in the default model.

323. efflux of 5-hydroxy-fluvastatin into bile for excretion into faeces
   ATP [cytosol] + H2O [cytosol] + 5-hydroxy-fluvastatin [cytosol] -> ADP [cytosol] + H+ [cytosol] + Pi [cytosol] + 5-hydroxy-fluvastatin [extracellular] Closed in the default model.

324. excretion of 6-alpha-OH-gliclazide into bile
   ATP [cytosol] + H2O [cytosol] + 6-alpha-OH-gliclazide [cytosol] -> ADP [cytosol] + H+ [cytosol] + Pi [cytosol] + 6-alpha-OH-gliclazide [extracellular]
   Evidence: PMID 1794262 Closed in the default model.

325. oxidation of gliclazide to 6-alpha-OH-gliclazide in hepatocytes
   H+ + NADPH + O2 + Gliclazide -> H2O + NADP+ + 6-alpha-OH-gliclazide  (endoplasmic reticulum)
   Evidence: PMID 18204476, 1794262, 17517049, 8825191, 3984386 Closed in the default model.

326. 6AHGLZitr
   6-alpha-OH-gliclazide [endoplasmic reticulum] -> 6-alpha-OH-gliclazide [cytosol] Closed in the default model.

327. excretion of 6-alpha-OH-gliclazide into hepatic vein
   6-alpha-OH-gliclazide [cytosol] -> 6-alpha-OH-gliclazide [extracellular]
   Evidence: PMID 8825191 Closed in the default model.

328. excretion of 6-beta-OH-gliclazide into bile
   ATP [cytosol] + H2O [cytosol] + 6-beta-OH-gliclazide [cytosol] -> ADP [cytosol] + H+ [cytosol] + Pi [cytosol] + 6-beta-OH-gliclazide [extracellular]
   Evidence: PMID 1794262 Closed in the default model.

329. excretion of 6-beta-OH-gliclazide-glucuronide into bile
   ATP [cytosol] + H2O [cytosol] + 6-beta-OH-gliclazide-glucuronide [cytosol] -> ADP [cytosol] + H+ [cytosol] + Pi [cytosol] + 6-beta-OH-gliclazide-glucuronide [extracellular]
   Evidence: PMID 1794262 Closed in the default model.

330. glucuronidation of 6-beta-OH-gliclazide-glucuronide in hepatocytes
   UDP-glucuronate + 6-beta-OH-gliclazide -> H+ + UDP + 6-beta-OH-gliclazide-glucuronide  (endoplasmic reticulum)
   Evidence: PMID 3984386 Closed in the default model.

331. 6BHGLZGLCitr
   6-beta-OH-gliclazide-glucuronide [endoplasmic reticulum] -> 6-beta-OH-gliclazide-glucuronide [cytosol] Closed in the default model.

332. excretion of 6-beta-OH-gliclazide-glucuronide into hepatic vein
   6-beta-OH-gliclazide-glucuronide [cytosol] -> 6-beta-OH-gliclazide-glucuronide [extracellular]
   Evidence: PMID 8825191 Closed in the default model.

333. oxidation of gliclazide to 6-beta-OH-gliclazide in hepatocytes, EC 1.14.13.-, 1.14.14.1
   H+ + NADPH + O2 + Gliclazide -> H2O + NADP+ + 6-beta-OH-gliclazide  (endoplasmic reticulum)
   Genes: CYP2D6 or CYP2C9 or CYP2C8 or CYP2C19
   Evidence: PMID 18204476, 1794262, 17517049, 8825191, 3984386 Closed in the default model.

334. 6BHGLZitr
   6-beta-OH-gliclazide [endoplasmic reticulum] -> 6-beta-OH-gliclazide [cytosol] Closed in the default model.

335. excretion of 6-beta-OH-gliclazide into hepatic vein
   6-beta-OH-gliclazide [cytosol] -> 6-beta-OH-gliclazide [extracellular]
   Evidence: PMID 8825191 Closed in the default model.

336. oxidation of 6-exomethylene simvastatin to 6-beta-hydroxy carboxy simvastatin lactone form, EC 1.14.13.-, 1.14.14.1
   NADPH + 2 O2 + 6'-exomethylene-simvastatin-lactone form -> H2O2 + NADP+ + 6'-beta-carboxy-simvastatin-lactone form  (endoplasmic reticulum)
   Genes: CYP2D6 or CYP3A5 or CYP2C8 or CYP3A4
   Evidence: PMID 9321523, 9804052, 1976071, 1971563, 15998357, 9217719, 16388406

337. efflux of 6-epipravastatin into bile
   ATP [cytosol] + H2O [cytosol] + 6-epipravastatin [cytosol] -> ADP [cytosol] + H+ [cytosol] + Pi [cytosol] + 6-epipravastatin [extracellular]
   Genes: ABCC2 or ABCB11 or ABCG2
   Evidence: PMID 16714062, 17177112 Closed in the default model.

338. uptake of 6-epi-pravastatin by hepatocytes
   HCO3- [cytosol] + 6-epipravastatin [extracellular] -> HCO3- [extracellular] + 6-epipravastatin [cytosol]
   Genes: SLCO1B1 or SLCO2B1
   Evidence: PMID 17177112 Closed in the default model.

339. 6-epi-pravastatin exit into portal blood
   6-epipravastatin [cytosol] -> 6-epipravastatin [extracellular]
   Evidence: PMID 11192473 Closed in the default model.

340. isomerization of pravastatin to 6-epi-pravastatin in hepatocytes
   pravastatin -> 6-epipravastatin  (cytosol)
   Evidence: PMID 9929499, 1680649, 11192473, 9804052 Closed in the default model.

341. oxidation of 6-exomethylene simvastatin to 6-beta-hydroxy methyl simvastatin, EC 1.14.13.-, 1.14.14.1
   H+ + H2O + NADPH + O2 + 6'-exomethylene-simvastatin-lactone form -> H2O2 + NADP+ + 6'-beta-hydroxy-methyl-simvastatin-lactone form  (endoplasmic reticulum)
   Genes: CYP2D6 or CYP3A5 or CYP2C8 or CYP3A4
   Evidence: PMID 9321523, 9804052, 1976071, 1971563, 15998357, 9217719, 16388406

342. conversion of 6-beta-hydroxy simvastatin lactone to acid form, EC 3.1.1.2
   H2O + 6'-beta-hydroxy simvastatin lactone -> H+ + 6'-beta-hydroxy simvastatin acid  (cytosol)
   Genes: PON3
   Evidence: PMID 1976071, 9321523

343. efflux of 6-beta-hydroxy simvastatin acid into bile
   ATP [cytosol] + H2O [cytosol] + 6'-beta-hydroxy simvastatin acid [cytosol] -> ADP [cytosol] + H+ [cytosol] + Pi [cytosol] + 6'-beta-hydroxy simvastatin acid [extracellular]

344. oxidation of simvastatin to 6-beta-hydroxy simvastatin, EC 1.14.13.-, 1.14.14.1
   H+ + NADPH + O2 + simvastatin lactone form -> H2O + NADP+ + 6'-beta-hydroxy simvastatin lactone  (endoplasmic reticulum)
   Genes: CYP2D6 or CYP3A5 or CYP2C8 or CYP3A4
   Evidence: PMID 9321523, 9804052, 1976071, 1971563, 15998357, 9217719, 16388406

345. 6HSMVitr
   6'-beta-hydroxy simvastatin lactone [endoplasmic reticulum] <-> 6'-beta-hydroxy simvastatin lactone [cytosol]

346. oxidation of simvastatin to 6-exomethylene lactone form, EC 1.14.13.-, 1.14.14.1
   H+ + NADPH + O2 + simvastatin lactone form -> 2 H2O + NADP+ + 6'-exomethylene-simvastatin-lactone form  (endoplasmic reticulum)
   Genes: CYP2D6 or CYP3A5 or CYP2C8 or CYP3A4
   Evidence: PMID 9321523, 9804052, 1976071, 1971563, 15998357, 9217719, 16388406

347. oxidation of fluvastatin to 6-hydroxy-fluvastatin in hepatocytes, EC 1.14.13.-
   H+ + NADPH + O2 + fluvastatin -> H2O + NADP+ + 6-hydroxy-fluvastatin  (endoplasmic reticulum)
   Genes: CYP2C9
   Evidence: PMID 10064574, 11368292, 8104114, 9804052 Closed in the default model.

348. excretion of 7-alpha-OH-gliclazide into bile
   ATP [cytosol] + H2O [cytosol] + 7-alpha-OH-gliclazide [cytosol] -> ADP [cytosol] + H+ [cytosol] + Pi [cytosol] + 7-alpha-OH-gliclazide [extracellular]
   Evidence: PMID 1794262 Closed in the default model.

349. oxidation of gliclazide to 7-alpha-OH-gliclazide in hepatocytes
   H+ + NADPH + O2 + Gliclazide -> H2O + NADP+ + 7-alpha-OH-gliclazide  (endoplasmic reticulum)
   Evidence: PMID 18204476, 1794262, 17517049, 8825191, 3984386 Closed in the default model.

350. 7AHGLZitr
   7-alpha-OH-gliclazide [endoplasmic reticulum] -> 7-alpha-OH-gliclazide [cytosol] Closed in the default model.

351. excretion of 7-alpha-OH-gliclazide into hepatic vein
   7-alpha-OH-gliclazide [cytosol] -> 7-alpha-OH-gliclazide [extracellular]
   Evidence: PMID 8825191 Closed in the default model.

352. excretion of 7-beta-OH-gliclazide into bile
   ATP [cytosol] + H2O [cytosol] + 7-beta-OH-gliclazide [cytosol] -> ADP [cytosol] + H+ [cytosol] + Pi [cytosol] + 7-beta-OH-gliclazide [extracellular]
   Evidence: PMID 1794262 Closed in the default model.

353. excretion of 7-beta-OH-gliclazide-glucuronide into bile
   ATP [cytosol] + H2O [cytosol] + 7-beta-OH-gliclazide-glucuronide [cytosol] -> ADP [cytosol] + H+ [cytosol] + Pi [cytosol] + 7-beta-OH-gliclazide-glucuronide [extracellular]
   Evidence: PMID 1794262 Closed in the default model.

354. glucuronidation of 7-beta-OH-gliclazide-glucuronide in hepatocytes
   UDP-glucuronate + 7-beta-OH-gliclazide -> H+ + UDP + 7-beta-OH-gliclazide-glucuronide  (endoplasmic reticulum)
   Evidence: PMID 3984386 Closed in the default model.

355. 7BHGLZGLCitr
   7-beta-OH-gliclazide-glucuronide [endoplasmic reticulum] -> 7-beta-OH-gliclazide-glucuronide [cytosol] Closed in the default model.

356. excretion of 7-beta-OH-gliclazide-glucuronide into hepatic vein
   7-beta-OH-gliclazide-glucuronide [cytosol] -> 7-beta-OH-gliclazide-glucuronide [extracellular]
   Evidence: PMID 8825191 Closed in the default model.

357. oxidation of gliclazide to 7-beta-OH-gliclazide in hepatocytes, EC 1.14.13.-, 1.14.14.1
   H+ + NADPH + O2 + Gliclazide -> H2O + NADP+ + 7-beta-OH-gliclazide  (endoplasmic reticulum)
   Genes: CYP2C9 or CYP2C8 or CYP2C19
   Evidence: PMID 18204476, 1794262, 17517049, 8825191, 3984386 Closed in the default model.

358. 7BHGLZitr
   7-beta-OH-gliclazide [endoplasmic reticulum] -> 7-beta-OH-gliclazide [cytosol] Closed in the default model.

359. excretion of 7-beta-OH-gliclazide into hepatic vein
   7-beta-OH-gliclazide [cytosol] -> 7-beta-OH-gliclazide [extracellular]
   Evidence: PMID 8825191 Closed in the default model.

360. efflux of acetaminophen by P-gp from the enterocytes into lumen, EC 3.6.3.44
   ATP [cytosol] + H2O [cytosol] + acetaminophen/paracetamol [cytosol] -> ADP [cytosol] + H+ [cytosol] + Pi [cytosol] + acetaminophen/paracetamol [extracellular]
   Genes: ABCB1
   Evidence: PMID 16930294, 20955690 Closed in the default model.

361. uptake of acetaminophen by enterocytes
   acetaminophen/paracetamol [extracellular] -> acetaminophen/paracetamol [cytosol]
   Evidence: PMID 8165189, 34689 Closed in the default model.

362. ACMPitr
   acetaminophen/paracetamol [cytosol] -> acetaminophen/paracetamol [endoplasmic reticulum] Closed in the default model.

363. glucuronidation of acetaminophen in hepatocytes, EC 2.4.1.17
   UDP-glucuronate + acetaminophen/paracetamol -> H+ + UDP + Acetaminophen glucuronide  (endoplasmic reticulum)
   Genes: UGT1A6 or UGT1A9 or UGT1A1
   Evidence: PMID 11714888, 11215692 Closed in the default model.

364. ACMPGLUitr
   Acetaminophen glucuronide [endoplasmic reticulum] -> Acetaminophen glucuronide [cytosol] Closed in the default model.

365. efflux of acetaminophen-glucuronide-conjugate from enterocytes into portal blood
   ATP [cytosol] + H2O [cytosol] + Acetaminophen glucuronide [cytosol] -> ADP [cytosol] + H+ [cytosol] + Pi [cytosol] + Acetaminophen glucuronide [extracellular]
   Genes: ABCC3

366. uptake of acetaminophen-glucuronide-conjugate by the hepatocytes
   ATP [cytosol] + H2O [cytosol] + Acetaminophen glucuronide [extracellular] -> ADP [cytosol] + H+ [cytosol] + Pi [cytosol] + Acetaminophen glucuronide [cytosol]
   Genes: ABCC3

367. NAPQIhr
   H+ + NADPH + O2 + acetaminophen/paracetamol -> 2 H2O + NADP+ + NAPQI  (endoplasmic reticulum) Closed in the default model.

368. TMACMPhr
   5 H+ + 6 NADPH + O2 + SAM + NAPQI + PAPS -> 5 H2O + 6 NADP+ + SAH + thiomethyl-conjugate-acetaminophen + PAP  (endoplasmic reticulum) Closed in the default model.

369. PAPitr
   PAP [endoplasmic reticulum] -> PAP [cytosol] Closed in the default model.

370. glucuronidation of thiomethyl-acetaminophen conjugate in hepatocytes
   UDP-glucuronate + thiomethyl-conjugate-acetaminophen -> H+ + UDP + glucuronide-thiomethyl-acetaminophen conjugate  (endoplasmic reticulum)
   Evidence: PMID 1026559 Closed in the default model.

371. formation of thiomethyl-sulphoxide-conjugate of acetaminophen in hepatocytes
   H+ + NADPH + O2 + thiomethyl-conjugate-acetaminophen -> H2O + NADP+ + thiomethyl-sulphoxide-conjugate-acetaminophen  (endoplasmic reticulum)
   Evidence: PMID 11215692 Closed in the default model.

372. glucuronidation of thiomethyl-sulphoxide-conjugate of acetaminophen in hepatocytes
   UDP-glucuronate + thiomethyl-sulphoxide-conjugate-acetaminophen -> H+ + UDP + thiomethyl-sulphoxide-acetaminophen-glucuronide  (endoplasmic reticulum)
   Evidence: PMID 1026559 Closed in the default model.

373. THSACMPitr
   thiomethyl-sulphoxide-conjugate-acetaminophen [endoplasmic reticulum] -> thiomethyl-sulphoxide-conjugate-acetaminophen [cytosol] Closed in the default model.

374. TMACMPitr
   thiomethyl-conjugate-acetaminophen [endoplasmic reticulum] -> thiomethyl-conjugate-acetaminophen [cytosol] Closed in the default model.

375. uptake of acetaminophen by the hepatocytes
   ATP [cytosol] + H2O [cytosol] + acetaminophen/paracetamol [extracellular] -> ADP [cytosol] + H+ [cytosol] + Pi [cytosol] + acetaminophen/paracetamol [cytosol]
   Genes: ABCC3

376. uptake of acetaminophen-glutathione-conjugate into the enterocytes
   acetaminophen-glutathione-conjugate [extracellular] -> acetaminophen-glutathione-conjugate [cytosol]
   Evidence: PMID 533560 Closed in the default model.

377. efflux of acetaminophen-glutathione-conjugate from enterocytes into portal blood
   ATP [cytosol] + H2O [cytosol] + acetaminophen-glutathione-conjugate [cytosol] -> ADP [cytosol] + H+ [cytosol] + Pi [cytosol] + acetaminophen-glutathione-conjugate [extracellular]
   Genes: ABCC3

378. uptake of acetaminophen-glutathione-conjugate by the hepatocytes
   ATP [cytosol] + H2O [cytosol] + acetaminophen-glutathione-conjugate [extracellular] -> ADP [cytosol] + H+ [cytosol] + Pi [cytosol] + acetaminophen-glutathione-conjugate [cytosol]
   Genes: ABCC3

379. ACMPGLUTitr
   acetaminophen-glutathione-conjugate [cytosol] -> acetaminophen-glutathione-conjugate [endoplasmic reticulum] Closed in the default model.

380. ACMPGLUTTRsc
   acetaminophen-glutathione-conjugate -> glutamate + cysteine-conjugate-acetaminophen + glycine  (endoplasmic reticulum) Closed in the default model.

381. GLYitr
   glycine [endoplasmic reticulum] -> glycine [cytosol] Closed in the default model.

382. CYSACMPitr
   cysteine-conjugate-acetaminophen [endoplasmic reticulum] -> cysteine-conjugate-acetaminophen [cytosol] Closed in the default model.

383. acetylation of cysteine-conjugate-acetaminophen in hepatocytes
   acetyl-CoA + cysteine-conjugate-acetaminophen -> CoA + H+ + acetaminophen-mercapturate-conjugate/N-acetyl-cysteine-acetaminophen  (cytosol)
   Evidence: PMID 11215692 Closed in the default model.

384. efflux of acetaminophen-mercapturate-conjugate from enterocytes into portal blood
   ATP [cytosol] + H2O [cytosol] + acetaminophen-mercapturate-conjugate/N-acetyl-cysteine-acetaminophen [cytosol] -> ADP [cytosol] + H+ [cytosol] + Pi [cytosol] + acetaminophen-mercapturate-conjugate/N-acetyl-cysteine-acetaminophen [extracellular]
   Genes: ABCC3

385. uptake of acetaminophen-mercapturate-conjugate by the hepatocytes
   ATP [cytosol] + H2O [cytosol] + acetaminophen-mercapturate-conjugate/N-acetyl-cysteine-acetaminophen [extracellular] -> ADP [cytosol] + H+ [cytosol] + Pi [cytosol] + acetaminophen-mercapturate-conjugate/N-acetyl-cysteine-acetaminophen [cytosol]
   Genes: ABCC3

386. efflux of cysteine-conjugate-acetaminophen into hepatic vein
   ATP [cytosol] + H2O [cytosol] + cysteine-conjugate-acetaminophen [cytosol] -> ADP [cytosol] + H+ [cytosol] + Pi [cytosol] + cysteine-conjugate-acetaminophen [extracellular]
   Evidence: PMID 1026559, 11215692 Closed in the default model.

387. alternative pathway for formation of AM19 from AM1 in hepatocytes, EC 1.14.13.-, 1.14.14.1
   H+ + NADPH + O2 + AM1 (cyclosporine) -> H2O + NADP+ + AM19 (cyclosporine)  (endoplasmic reticulum)
   Genes: CYP3A5 or CYP3A4
   Evidence: PMID 8595701 Closed in the default model.

388. AM19CSitr
   AM19 (cyclosporine) [endoplasmic reticulum] -> AM19 (cyclosporine) [cytosol] Closed in the default model.

389. efflux of AM19-cyclosporine into bile
   ATP [cytosol] + H2O [cytosol] + AM19 (cyclosporine) [cytosol] -> ADP [cytosol] + H+ [cytosol] + Pi [cytosol] + AM19 (cyclosporine) [extracellular]
   Evidence: PMID 8361996, 8595701, 3276417, 1788988 Closed in the default model.

390. efflux of AM19-cyclosporine into hepatic vein
   AM19 (cyclosporine) [cytosol] -> AM19 (cyclosporine) [extracellular]
   Evidence: PMID 8361996, 8595701, 3276417, 1788988 Closed in the default model.

391. oxidation of AM9 to AM19 (cyclosporine) in hepatocytes
   H+ + NADPH + O2 + AM9 (cyclosporine) -> H2O + NADP+ + AM19 (cyclosporine)  (endoplasmic reticulum)
   Evidence: PMID 8361996, 2568911, 10503812 Closed in the default model.

392. demethylation of AM1A to AM1A4N in hepatocytes
   H+ + SAH + AM1A (cyclosporine) -> SAM + AM1A4N (cyclosporine)  (cytosol)
   Evidence: PMID 8361996, 2568911, 10503812 Closed in the default model.

393. efflux of AM1A4N-cyclosporine into bile
   ATP [cytosol] + H2O [cytosol] + AM1A4N (cyclosporine) [cytosol] -> ADP [cytosol] + H+ [cytosol] + Pi [cytosol] + AM1A4N (cyclosporine) [extracellular]
   Evidence: PMID 1788988, 8361996, 8595701, 3276417 Closed in the default model.

394. oxidation of AM1c to AM1Ac in hepatocytes (alternative mechanism)
   O2 + AM1c (cyclosporine) -> H+ + H2O + AM1Ac (cyclosporine)  (endoplasmic reticulum)
   Evidence: PMID 8595701, 8361996 Closed in the default model.

395. formation of AM1A-cyclosporine in hepatocytes
   NADPH + O2 + AM1AL (cyclosporine) -> H2O + NADP+ + AM1A (cyclosporine)  (endoplasmic reticulum)
   Evidence: PMID 8361996, 2568911, 10503812 Closed in the default model.

396. AM1ACSitr
   AM1A (cyclosporine) [endoplasmic reticulum] -> AM1A (cyclosporine) [cytosol] Closed in the default model.

397. efflux of AM1A-cyclosporine into bile
   ATP [cytosol] + H2O [cytosol] + AM1A (cyclosporine) [cytosol] -> ADP [cytosol] + H+ [cytosol] + Pi [cytosol] + AM1A (cyclosporine) [extracellular]
   Evidence: PMID 8361996, 8595701, 3276417, 1788988 Closed in the default model.

398. efflux of AM1A (cyclosporine) into portal blood
   AM1A (cyclosporine) [cytosol] -> AM1A (cyclosporine) [extracellular]
   Evidence: PMID 8849485, 1389941, 8361996, 8595701 Closed in the default model.

399. formation of AM1AL-cyclosporine in hepatocytes
   NADP+ + AM1 (cyclosporine) -> H+ + NADPH + AM1AL (cyclosporine)  (cytosol)
   Evidence: PMID 8361996, 2568911, 10503812 Closed in the default model.

400. efflux of AM1AL-cyclosporine into bile
   ATP [cytosol] + H2O [cytosol] + AM1AL (cyclosporine) [cytosol] -> ADP [cytosol] + H+ [cytosol] + Pi [cytosol] + AM1AL (cyclosporine) [extracellular]
   Evidence: PMID 1788988, 8361996, 8595701, 3276417 Closed in the default model.

401. efflux of AM1AL (cyclosporine) into portal blood
   AM1AL (cyclosporine) [cytosol] -> AM1AL (cyclosporine) [extracellular]
   Evidence: PMID 8849485, 1389941, 8361996, 8595701 Closed in the default model.

402. AM1ALCSitr
   AM1AL (cyclosporine) [cytosol] -> AM1AL (cyclosporine) [endoplasmic reticulum] Closed in the default model.

403. demethylation of AM1c9 to AM1c4N9 in hepatocytes (alternative mechanism)
   H+ + SAH + AM1c9 (cyclosporine) -> SAM + AM1c4N9 (cyclosporine)  (cytosol)
   Evidence: PMID 8595701, 8361996 Closed in the default model.

404. efflux of AM1c4N9-cyclosporine into bile
   ATP [cytosol] + H2O [cytosol] + AM1c4N9 (cyclosporine) [cytosol] -> ADP [cytosol] + H+ [cytosol] + Pi [cytosol] + AM1c4N9 (cyclosporine) [extracellular]
   Evidence: PMID 1788988, 8361996, 8595701, 3276417 Closed in the default model.

405. oxidation of AM1c to AM1c9 in hepatocytes (alternative mechanism)
   H+ + NADPH + O2 + AM1c (cyclosporine) -> H2O + NADP+ + AM1c9 (cyclosporine)  (endoplasmic reticulum)
   Evidence: PMID 8595701, 8361996 Closed in the default model.

406. AM1C9CSitr
   AM1c9 (cyclosporine) [endoplasmic reticulum] -> AM1c9 (cyclosporine) [cytosol] Closed in the default model.

407. efflux of AM1c9-cyclosporine into bile
   ATP [cytosol] + H2O [cytosol] + AM1c9 (cyclosporine) [cytosol] -> ADP [cytosol] + H+ [cytosol] + Pi [cytosol] + AM1c9 (cyclosporine) [extracellular]
   Evidence: PMID 8361996, 8595701, 3276417, 1788988 Closed in the default model.

408. efflux of AM1c9-cyclosporine into hepatic vein
   AM1c9 (cyclosporine) [cytosol] -> AM1c9 (cyclosporine) [extracellular]
   Evidence: PMID 8361996, 8595701, 3276417, 1788988 Closed in the default model.

409. oxidation of cyclosporine to AM1c in hepatocytes
   H+ + NADPH + O2 + cyclosporine -> H2O + NADP+ + AM1c (cyclosporine)  (endoplasmic reticulum)
   Evidence: PMID 8361996, 2568911, 10503812 Closed in the default model.

410. glucuronidation of AM1c in hepatocytes
   UDP-glucuronate + AM1c (cyclosporine) -> H+ + UDP + AM1c-glucuronide (cyclosporine)  (endoplasmic reticulum)
   Evidence: PMID 8361996 Closed in the default model.

411. AM1CCSitr
   AM1c (cyclosporine) [endoplasmic reticulum] -> AM1c (cyclosporine) [cytosol] Closed in the default model.

412. efflux of AM1c-cyclosporine into bile
   ATP [cytosol] + H2O [cytosol] + AM1c (cyclosporine) [cytosol] -> ADP [cytosol] + H+ [cytosol] + Pi [cytosol] + AM1c (cyclosporine) [extracellular]
   Evidence: PMID 8361996, 8595701, 3276417, 1788988 Closed in the default model.

413. efflux of AM1c-cyclosporine into hepatic vein
   AM1c (cyclosporine) [cytosol] -> AM1c (cyclosporine) [extracellular]
   Evidence: PMID 8361996, 8595701, 3276417, 1788988 Closed in the default model.

414. oxidation of cyclosporine to AM1 in hepatocytes, EC 1.14.13.-, 1.14.14.1
   H+ + NADPH + O2 + cyclosporine -> H2O + NADP+ + AM1 (cyclosporine)  (endoplasmic reticulum)
   Genes: CYP3A5 or CYP3A4
   Evidence: PMID 8361996, 2568911, 10503812 Closed in the default model.

415. AM1CSAitr
   AM1 (cyclosporine) [endoplasmic reticulum] -> AM1 (cyclosporine) [cytosol] Closed in the default model.

416. efflux of AM1 (cyclosporine) into portal blood
   AM1 (cyclosporine) [cytosol] -> AM1 (cyclosporine) [extracellular]
   Evidence: PMID 8849485, 1389941, 8361996, 8595701 Closed in the default model.

417. efflux of AM1-cyclosporine into bile
   ATP [cytosol] + H2O [cytosol] + AM1 (cyclosporine) [cytosol] -> ADP [cytosol] + H+ [cytosol] + Pi [cytosol] + AM1 (cyclosporine) [extracellular]
   Evidence: PMID 8361996, 8595701, 3276417, 1788988 Closed in the default model.

418. demethylation of AM9 to AM4N9 in hepatocytes
   H+ + SAH + AM9 (cyclosporine) -> SAM + AM4N9 (cyclosporine)  (cytosol)
   Evidence: PMID 8361996, 2568911, 10503812 Closed in the default model.

419. efflux of AM4N9-cyclosporine into hepatic vein
   AM4N9 (cyclosporine) [cytosol] -> AM4N9 (cyclosporine) [extracellular]
   Evidence: PMID 8361996, 8595701, 3276417, 1788988 Closed in the default model.

420. efflux of AM4N9-cyclosporine into bile
   ATP [cytosol] + H2O [cytosol] + AM4N9 (cyclosporine) [cytosol] -> ADP [cytosol] + H+ [cytosol] + Pi [cytosol] + AM4N9 (cyclosporine) [extracellular]
   Evidence: PMID 8361996, 8595701, 3276417, 1788988 Closed in the default model.

421. oxidation of AM4N to AM4N9 in hepatocytes
   H+ + NADPH + O2 + AM4N (cyclosporine) -> H2O + NADP+ + AM4N9 (cyclosporine)  (endoplasmic reticulum)
   Evidence: PMID 8361996, 2568911, 10503812 Closed in the default model.

422. AM4N9CSitr
   AM4N9 (cyclosporine) [endoplasmic reticulum] -> AM4N9 (cyclosporine) [cytosol] Closed in the default model.

423. demethylation of cyclosporine to AM4N in hepatocytes
   H+ + SAH + cyclosporine -> SAM + AM4N (cyclosporine)  (cytosol)
   Evidence: PMID 8361996, 2568911, 10503812 Closed in the default model.

424. efflux of AM4N-cyclosporine into bile
   ATP [cytosol] + H2O [cytosol] + AM4N (cyclosporine) [cytosol] -> ADP [cytosol] + H+ [cytosol] + Pi [cytosol] + AM4N (cyclosporine) [extracellular]
   Evidence: PMID 8361996, 8595701, 3276417, 1788988 Closed in the default model.

Subsystem: Drug metabolism